Pentose phosphate pathway in Mycobacterium abscessus 5S 0817
Subsystem of AGORA2 Mycobacterium abscessus 5S 0817, a genome-scale metabolic model of Mycobacterium abscessus 5S 0817, version 2.01. It holds 17 reactions and 17 genes.
Reactions are grouped by the subsystem they have in other AGORA2 strains.

1. Deoxyribokinase, EC 2.7.1.15
   ATP + 2-deoxy-D-ribose → 2-deoxy-D-ribose 5-phosphate(2-) + ADP + proton  (cytoplasm)
   Genes: HJ75_RS22330

2. 2-Deoxy-D-ribose-5-phosphate acetaldehyde-lyase, EC 4.1.2.4
   2-deoxy-D-ribose 5-phosphate(2-) ⇌ Acetaldehyde + Glyceraldehyde 3-phosphate  (cytoplasm)
   Genes: HJ75_RS10825

3. Transaldolase, EC 2.2.1.2
   Glyceraldehyde 3-phosphate + Sedoheptulose 7-phosphate ⇌ D-Erythrose 4-phosphate + D-Fructose 6-phosphate  (cytoplasm)
   Genes: 1001735.3.5125_41.peg

4. Sedoheptulose 1,7-bisphosphate D-glyceraldehyde-3-phosphate-lyase, EC 4.1.2.13
   Sedoheptulose 1,7-bisphosphate ⇌ Dihydroxyacetone phosphate + D-Erythrose 4-phosphate  (cytoplasm)
   Genes: HJ75_RS09905

5. Transketolase, EC 2.2.1.1
   D-Erythrose 4-phosphate + D-xylulose 5-phosphate(2-) ⇌ D-Fructose 6-phosphate + Glyceraldehyde 3-phosphate  (cytoplasm)
   Genes: 1001735.3.5126_42.peg

6. Transketolase, EC 2.2.1.1
   alpha-D-Ribose 5-phosphate + D-xylulose 5-phosphate(2-) ⇌ Glyceraldehyde 3-phosphate + Sedoheptulose 7-phosphate  (cytoplasm)
   Genes: 1001735.3.5126_42.peg

7. ATPSedoheptulose 7-phosphate 1-phosphotransferase, EC 2.7.1.11
   ATP + Sedoheptulose 7-phosphate → ADP + proton + Sedoheptulose 1,7-bisphosphate  (cytoplasm)
   Genes: HJ75_RS15135

8. beta-D-Glucose-6-phosphateNADP+ 1-oxoreductase, EC 1.1.1.49
   beta-D-glucose 6-phosphate + Nicotinamide adenine dinucleotide phosphate ⇌ 6-phospho-D-glucono-1,5-lactone + proton + Nicotinamide adenine dinucleotide phosphate - reduced  (cytoplasm)
   Genes: 1001735.3.5124_46.peg

9. 6-Phosphogluconolactonase, EC 3.1.1.31
   6-phospho-D-glucono-1,5-lactone + Water → 6-Phospho-D-gluconate + proton  (cytoplasm)
   Genes: 1001735.3.5122_31.peg

10. Phosphogluconate Dehydrogenase, EC 1.1.1.351, 1.1.1.44
   6-Phospho-D-gluconate + Nicotinamide adenine dinucleotide phosphate → Carbon dioxide + Nicotinamide adenine dinucleotide phosphate - reduced + D-ribulose 5-phosphate(2-)  (cytoplasm)
   Genes: 1001735.3.1277_18.peg or 1001735.3.3801_18.peg

11. Ribulose 5-Phosphate 3-Epimerase, EC 5.1.3.1
   D-ribulose 5-phosphate(2-) ⇌ D-xylulose 5-phosphate(2-)  (cytoplasm)
   Genes: HJ75_RS00755

12. D-Xylulose 5-phosphate D-glyceraldehyde-3-phosphate-lyase, EC 4.1.2.22
   hydrogenphosphate + D-xylulose 5-phosphate(2-) → Acetyl phosphate + Glyceraldehyde 3-phosphate + Water  (cytoplasm)
   Genes: HJ75_RS18380 or HJ75_RS18655

13. Ribose-5-Phosphate Isomerase, EC 5.3.1.6
   alpha-D-Ribose 5-phosphate ⇌ D-ribulose 5-phosphate(2-)  (cytoplasm)
   Genes: 1001735.3.588_40.peg

14. glucose 6-phosphate dehydrogenase
   D-Glucose 6-phosphate + Nicotinamide adenine dinucleotide phosphate → 6-phospho-D-glucono-1,5-lactone + proton + Nicotinamide adenine dinucleotide phosphate - reduced  (cytoplasm)
   Genes: 1001735.3.5124_46.peg

15. gluconokinase, EC 2.7.1.12
   ATP + D-gluconate → 6-Phospho-D-gluconate + ADP + proton  (cytoplasm)
   Genes: HJ75_RS13335

16. Ribokinase, EC 2.7.1.15
   ATP + D-ribose → ADP + proton + alpha-D-Ribose 5-phosphate  (cytoplasm)
   Genes: HJ75_RS22330

17. Phosphoribosylpyrophosphate Synthetase, EC 2.7.6.1
   ATP + alpha-D-Ribose 5-phosphate ⇌ AMP + proton + 5-Phospho-alpha-D-ribose 1-diphosphate  (cytoplasm)
   Genes: HJ75_RS01645 or HJ75_RS24700

Genes: HJ75_RS22330, HJ75_RS10825, HJ75_RS09905, 1001735.3.5124_46.peg, 1001735.3.1277_18.peg, 1001735.3.3801_18.peg, HJ75_RS13335, HJ75_RS15135, 1001735.3.5122_31.peg, HJ75_RS01645, HJ75_RS24700, HJ75_RS00755, 1001735.3.588_40.peg, 1001735.3.5125_41.peg, 1001735.3.5126_42.peg, HJ75_RS18380, HJ75_RS18655